Cardiolipin Biosynthesis CL(16:0/22:5(4Z,7Z,10Z,13Z,16Z)/16:0/14:0) (SMP0282173)

Organism: Mus musculus
Category: Metabolite Pathway / Metabolic

Description
Cardiolipin (CL) is an important component of the inner mitochondrial membrane where it constitutes about 20% of the total lipid composition. It is essential for the optimal function of numerous enzymes that are involved in mitochondrial energy metabolism (Wikipedia). Cardiolipin biosynthesis occurs mainly in the mitochondria, but there also exists an alternative synthesis route for CDP-diacylglycerol that takes place in the endoplasmic reticulum. This second route may supplement this pathway. All membrane-localized enzymes are coloured dark green in the image. First, dihydroxyacetone phosphate (or glycerone phosphate) from glycolysis is used by the cytosolic enzyme glycerol-3-phosphate dehydrogenase [NAD(+)] to synthesize sn-glycerol 3-phosphate. Second, the mitochondrial outer membrane enzyme glycerol-3-phosphate acyltransferase esterifies an acyl-group to the sn-1 position of sn-glycerol 3-phosphate to form 1-acyl-sn-glycerol 3-phosphate (lysophosphatidic acid or LPA). Third, the enzyme 1-acyl-sn-glycerol-3-phosphate acyltransferase converts LPA into phosphatidic acid (PA or 1,2-diacyl-sn-glycerol 3-phosphate) by esterifying an acyl-group to the sn-2 position of the glycerol backbone. PA is then transferred to the inner mitochondrial membrane to continue cardiolipin synthesis. Fourth, magnesium-dependent phosphatidate cytidylyltransferase catalyzes the conversion of PA into CDP-diacylglycerol. Fifth, CDP-diacylglycerol--glycerol-3-phosphate 3-phosphatidyltransferase synthesizes phosphatidylglycerophosphate (PGP). Sixth, phosphatidylglycerophosphatase and protein-tyrosine phosphatase dephosphorylates PGP to form phosphatidylglycerol (PG). Last, cardiolipin synthase catalyzes the synthesis of cardiolipin by transferring a phosphatidyl group from a second CDP-diacylglycerol to PG. It requires a divalent metal cation cofactor.

References
PMID 3027100, PMID 3755721, PMID 3015943, PMID 1721057, PMID 16682971, PMID 16141072